A KEGG organism pathway
Organism: Microbacterium sp. SGAir0570 (Prokaryotes > Bacteria > Actinomycetota > Microbacterium)
Derived from the reference map by orthology, which does not show that the pathway is active here.

Genes
- mfd (C1N74_09320): transcription-repair coupling factor [K03723; EC 5.6.2.4]
- C1N74_05560: ABC transporter [K03701]
- C1N74_06040: excinuclease ABC subunit UvrA [K03701]
- C1N74_06025: excinuclease ABC subunit UvrB [K03702]
- C1N74_06045: excinuclease ABC subunit C [K03703]
- C1N74_08780: ATP-dependent DNA helicase [K03657; EC 5.6.2.4]
- C1N74_08795: ATP-dependent helicase [K03657; EC 5.6.2.4]
- C1N74_12870: ATP-dependent DNA helicase PcrA [K03657; EC 5.6.2.4]
- C1N74_08575: DNA polymerase I [K02335; EC 2.7.7.7]
- C1N74_07815: NAD-dependent DNA ligase LigA [K01972; EC 6.5.1.2]
- C1N74_10380: helicase [K10843; EC 5.6.2.4]

The pathway described above: Nucleotide excision repair - Microbacterium sp. SGAir0570
KEGG pathway mics03420
Class: Genetic Information Processing > Replication and repair

Nucleotide excision repair (NER) is a mechanism to recognize and repair bulky DNA damage caused by compounds, environmental carcinogens, and exposure to UV-light. In humans hereditary defects in the NER pathway are linked to at least three diseases: xeroderma pigmentosum (XP), Cockayne syndrome (CS), and trichothiodystrophy (TTD). The repair of damaged DNA involves at least 30 polypeptides within two different sub-pathways of NER known as transcription-coupled repair (TCR-NER) and global genome repair (GGR-NER). TCR refers to the expedited repair of lesions located in the actively transcribed strand of genes by RNA polymerase II (RNAP II). In GGR-NER the first step of damage recognition involves XPC-hHR23B complex together with XPE complex (in prokaryotes, uvrAB complex). The following steps of GGR-NER and TCR-NER are similar.

Related pathways
- RNA polymerase
